# Metabolic pathways - Callithrix jacchus (white-tufted-ear marmoset) (part 3 of 14)
KEGG pathway cjc01100
Organism: Callithrix jacchus (white-tufted-ear marmoset) (Eukaryotes > Animals > Mammals > Primates)
The steps and any description are KEGG's general ones. This genome's genes are matched to them by orthology.

[Lysine degradation, lysine => saccharopine => acetoacetyl-CoA (module M00032, complete in this genome)]
Step 8: From the product of step 6: Glutaryl-CoA <=> Crotonoyl-CoA. Glutaryl-CoA + Electron-transferring flavoprotein <=> Crotonoyl-CoA + Reduced electron-transferring flavoprotein + CO2 (R02488, EC 1.3.8.6). Catalysed by glutaryl-CoA dehydrogenase: GCDH (100401224).
Step 9: Crotonoyl-CoA <=> (S)-3-Hydroxybutanoyl-CoA. Reaction R03026 (ECHS1, EHHADH, HADHA), as in step 26 of module M00087.
Step 10: (S)-3-Hydroxybutanoyl-CoA <=> Acetoacetyl-CoA. Reaction R01975 (HADH, EHHADH), as in step 27 of module M00087.

[C19-Steroid hormone biosynthesis (androgen backdoor pathway), pregnenolone => androsterone => dihydrotestosterone (module M00977, complete in this genome)]
Step 1: Pregnenolone <=> 17alpha-Hydroxypregnenolone. Pregnenolone + [Reduced NADPH---hemoprotein reductase] + Oxygen <=> 17alpha-Hydroxypregnenolone + [Oxidized NADPH---hemoprotein reductase] + H2O (R03783, EC 1.14.14.19). Catalysed by steroid 17alpha-monooxygenase / 17alpha-hydroxyprogesterone deacetylase: CYP17A1 (100400572).
Step 2: 17alpha-Hydroxypregnenolone <=> 17alpha-Hydroxyprogesterone. 17alpha-Hydroxypregnenolone + NAD+ <=> 17alpha-Hydroxyprogesterone + NADH + H+ (R03327, EC 1.1.1.145, 5.3.3.1). Catalysed by 3beta-hydroxy-Delta5-steroid dehydrogenase / steroid Delta-isomerase: 100387484, 100389654, 100400416, 100405879.
Step 3: 17alpha-Hydroxyprogesterone <=> 5alpha-Pregnan-17alpha-ol-3,20-dione. 5alpha-Pregnan-17alpha-ol-3,20-dione + NADP+ <=> 17alpha-Hydroxyprogesterone + NADPH + H+ (R13215, EC 1.3.1.22). Catalysed by 3-oxo-5-alpha-steroid 4-dehydrogenase 1: SRD5A1 (100386366).
Step 4: 5alpha-Pregnan-17alpha-ol-3,20-dione <=> 5alpha-Pregnane-3alpha,17alpha-diol-20-one. 5alpha-Pregnan-17alpha-ol-3,20-dione + NADH + H+ <=> 5alpha-Pregnane-3alpha,17alpha-diol-20-one + NAD+ (R13216, EC 1.1.1.239, 1.1.1.357). Catalysed by 3alpha-hydroxysteroid 3-dehydrogenase / chlordecone reductase: 100405255, AKR1C4; 17beta-estradiol 17-dehydrogenase / all-trans-retinol dehydrogenase (NAD+) / 3alpha(17beta)-hydroxysteroid dehydrogenase (NAD+): HSD17B6 (100387390). Alternatively: 5alpha-Pregnan-17alpha-ol-3,20-dione + NADPH + H+ <=> 5alpha-Pregnane-3alpha,17alpha-diol-20-one + NADP+ (R13217, EC 1.1.1.357). Catalysed by 3alpha-hydroxysteroid 3-dehydrogenase / chlordecone reductase: 100405255, AKR1C4.
Step 5: 5alpha-Pregnane-3alpha,17alpha-diol-20-one <=> Androsterone. 5alpha-Pregnane-3alpha,17alpha-diol-20-one + [Reduced NADPH---hemoprotein reductase] + Oxygen <=> Androsterone + Acetate + [Oxidized NADPH---hemoprotein reductase] + H2O (R13218, EC 1.14.14.32). Catalysed by steroid 17alpha-monooxygenase / 17alpha-hydroxyprogesterone deacetylase: CYP17A1.
Step 6: Androsterone <=> Androstan-3alpha,17beta-diol. Androstan-3alpha,17beta-diol + NAD+ <=> Androsterone + NADH + H+ (R13039, EC 1.1.1.51, 1.1.1.-). Catalysed by aldo-keto reductase family 1 member C3: 100406962, 100409025, 100409384; hydroxysteroid 17beta dehydrogenase 11: HSD17B11 (100386262). Alternatively: Androsterone + NADPH + H+ <=> Androstan-3alpha,17beta-diol + NADP+ (R13219, EC 1.1.1.51, 1.1.1.64). Catalysed by aldo-keto reductase family 1 member C3: 100406962, 100409025, 100409384; testosterone 17beta-dehydrogenase (NADP+): HSD17B3 (100414334).
Step 7: Androstan-3alpha,17beta-diol <=> Dihydrotestosterone. Androstan-3alpha,17beta-diol + NAD+ <=> Dihydrotestosterone + NADH + H+ (R04330, EC 1.1.1.239, 1.1.1.-). Catalysed by 17beta-estradiol 17-dehydrogenase / all-trans-retinol dehydrogenase (NAD+) / 3alpha(17beta)-hydroxysteroid dehydrogenase (NAD+): HSD17B6; 11-cis-retinol dehydrogenase / 3alpha-hydroxysteroid dehydrogenase: RDH5 (100402026); retinol dehydrogenase / 3alpha-hydroxysteroid dehydrogenase: DHRS9 (100404156). Alternatively: Androstan-3alpha,17beta-diol + NADP+ <=> Dihydrotestosterone + NADPH + H+ (R08963, EC 1.1.1.357, 1.1.1.50). Catalysed by 3alpha-hydroxysteroid 3-dehydrogenase / chlordecone reductase: 100405255, AKR1C4.

[Methionine salvage pathway (module M00034, complete in this genome)]
Step 1: L-Methionine <=> S-Adenosyl-L-methionine. Orthophosphate + Diphosphate + S-Adenosyl-L-methionine <=> ATP + L-Methionine + H2O (R00177, EC 2.5.1.6). Catalysed by S-adenosylmethionine synthetase: 100385787, MAT1A (100393214), MAT2B (100407143), MAT2A (100412649).
Step 2: S-Adenosyl-L-methionine <=> S-Adenosylmethioninamine. S-Adenosyl-L-methionine + H+ <=> S-Adenosylmethioninamine + CO2 (R00178, EC 4.1.1.50). Catalysed by S-adenosylmethionine decarboxylase: 100397654, 100412775, AMD1 (100412821).
Step 3: S-Adenosylmethioninamine <=> 5'-Methylthioadenosine. S-Adenosylmethioninamine + Putrescine <=> 5'-Methylthioadenosine + Spermidine (R01920, EC 2.5.1.16). Catalysed by spermidine synthase: SRM (100409148).
Step 4: 5'-Methylthioadenosine <=> 5-Methylthio-D-ribose. Reaction R01401. No gene is listed for this step.
Step 5: 5-Methylthio-D-ribose <=> S-Methyl-5-thio-D-ribose 1-phosphate. Reaction R04143. No gene is listed for this step.
- Alternative to steps 4-5: 5'-Methylthioadenosine <=> S-Methyl-5-thio-D-ribose 1-phosphate. 5'-Methylthioadenosine + Orthophosphate <=> Adenine + S-Methyl-5-thio-D-ribose 1-phosphate (R01402, EC 2.4.2.28). Catalysed by 5'-methylthioadenosine phosphorylase: MTAP (100391632), 100396831, 100412759; purine-nucleoside/S-methyl-5'-thioadenosine phosphorylase / adenosine deaminase: LACC1 (100403198).
Step 6: S-Methyl-5-thio-D-ribose 1-phosphate <=> S-Methyl-5-thio-D-ribulose 1-phosphate (R04420, EC 5.3.1.23). Catalysed by methylthioribose-1-phosphate isomerase: MRI1 (100392042).
Step 7: S-Methyl-5-thio-D-ribulose 1-phosphate <=> 2,3-Diketo-5-methylthiopentyl-1-phosphate. S-Methyl-5-thio-D-ribulose 1-phosphate <=> 2,3-Diketo-5-methylthiopentyl-1-phosphate + H2O (R07392, EC 4.2.1.109). Catalysed by methylthioribulose-1-phosphate dehydratase: APIP (100390542).
Step 8: 2,3-Diketo-5-methylthiopentyl-1-phosphate <=> 2-Hydroxy-3-keto-5-methylthiopentenyl-1-phosphate. Reaction R07393. No gene is listed for this step.
Step 9: 2-Hydroxy-3-keto-5-methylthiopentenyl-1-phosphate <=> 1,2-Dihydroxy-5-(methylthio)pent-1-en-3-one. Reaction R07394. No gene is listed for this step.
- Alternative to steps 8-9: 2,3-Diketo-5-methylthiopentyl-1-phosphate <=> 1,2-Dihydroxy-5-(methylthio)pent-1-en-3-one. 2,3-Diketo-5-methylthiopentyl-1-phosphate + H2O <=> 1,2-Dihydroxy-5-(methylthio)pent-1-en-3-one + Orthophosphate (R07395, EC 3.1.3.77). Catalysed by enolase-phosphatase E1: ENOPH1 (100413041).
Step 10: 1,2-Dihydroxy-5-(methylthio)pent-1-en-3-one <=> 4-Methylthio-2-oxobutanoic acid. 1,2-Dihydroxy-5-(methylthio)pent-1-en-3-one + Oxygen <=> 4-Methylthio-2-oxobutanoic acid + Formate (R07364, EC 1.13.11.54). Catalysed by 1,2-dihydroxy-3-keto-5-methylthiopentene dioxygenase: ADI1 (100385518).
Step 11: 4-Methylthio-2-oxobutanoic acid <=> L-Methionine. 4-Methylthio-2-oxobutanoic acid + L-Glutamate <=> L-Methionine + 2-Oxoglutarate (R07396, EC 2.6.1.5). Catalysed by tyrosine aminotransferase: TAT (100410667).

[Leucine degradation, leucine => acetoacetate + acetyl-CoA (module M00036, complete in this genome)]
Step 1: L-Leucine <=> 4-Methyl-2-oxopentanoate. L-Leucine + 2-Oxoglutarate <=> 4-Methyl-2-oxopentanoate + L-Glutamate (R01090, EC 2.6.1.42). Catalysed by branched-chain amino acid aminotransferase: BCAT2 (100390246), BCAT1 (118144182).
Step 2: 4-Methyl-2-oxopentanoate + Enzyme N6-(lipoyl)lysine => [Dihydrolipoyllysine-residue (2-methylpropanoyl)transferase] S-(3-methylbutanoyl)dihydrolipoyllysine. 4-Methyl-2-oxopentanoate + Thiamin diphosphate <=> 3-Methyl-1-hydroxybutyl-ThPP + CO2 (R07601, EC 1.2.4.4). Catalysed by 2-oxoisovalerate dehydrogenase E1 component subunit alpha: BCKDHA (100407780); 2-oxoisovalerate dehydrogenase E1 component subunit beta: BCKDHB (100402568). Then: 3-Methyl-1-hydroxybutyl-ThPP + Enzyme N6-(lipoyl)lysine <=> [Dihydrolipoyllysine-residue (2-methylpropanoyl)transferase] S-(3-methylbutanoyl)dihydrolipoyllysine + Thiamin diphosphate (R07602, EC 1.2.4.4). Catalysed by 2-oxoisovalerate dehydrogenase E1 component subunit alpha: BCKDHA; 2-oxoisovalerate dehydrogenase E1 component subunit beta: BCKDHB.
Step 3: [Dihydrolipoyllysine-residue (2-methylpropanoyl)transferase] S-(3-methylbutanoyl)dihydrolipoyllysine <=> 3-Methylbutanoyl-CoA + Enzyme N6-(dihydrolipoyl)lysine. 3-Methylbutanoyl-CoA + Enzyme N6-(dihydrolipoyl)lysine <=> CoA + [Dihydrolipoyllysine-residue (2-methylpropanoyl)transferase] S-(3-methylbutanoyl)dihydrolipoyllysine (R04097, EC 2.3.1.168). Catalysed by 2-oxoisovalerate dehydrogenase E2 component (dihydrolipoyl transacylase): DBT (100386196).
Step 4: Enzyme N6-(dihydrolipoyl)lysine <=> Enzyme N6-(lipoyl)lysine. Reaction R07618 (DLD), as in step 6 of module M00009.
Step 5: From the product of step 3: 3-Methylbutanoyl-CoA <=> 3-Methylcrotonyl-CoA. 3-Methylbutanoyl-CoA + FAD <=> 3-Methylcrotonyl-CoA + FADH2 (R04095, EC 1.3.8.4, 1.3.8.7). Catalysed by acyl-CoA dehydrogenase: ACADM; isovaleryl-CoA dehydrogenase: IVD (100385129).
Step 6: 3-Methylcrotonyl-CoA <=> 3-Methylglutaconyl-CoA. ATP + 3-Methylcrotonyl-CoA + HCO3- <=> ADP + Orthophosphate + 3-Methylglutaconyl-CoA (R04138, EC 6.4.1.4). Catalysed by 3-methylcrotonyl-CoA carboxylase alpha subunit: MCCC1 (100410272); 3-methylcrotonyl-CoA carboxylase beta subunit: MCCC2 (100414949).
Step 7: 3-Methylglutaconyl-CoA <=> (S)-3-Hydroxy-3-methylglutaryl-CoA. (S)-3-Hydroxy-3-methylglutaryl-CoA <=> 3-Methylglutaconyl-CoA + H2O (R02085, EC 4.2.1.18). Catalysed by methylglutaconyl-CoA hydratase: AUH (100395264), 100395767.
Step 8: (S)-3-Hydroxy-3-methylglutaryl-CoA <=> Acetoacetate. (S)-3-Hydroxy-3-methylglutaryl-CoA <=> Acetyl-CoA + Acetoacetate (R01360, EC 4.1.3.4). Catalysed by hydroxymethylglutaryl-CoA lyase: HMGCL (100386066), HMGCLL1 (100406926).

[Gluconeogenesis, oxaloacetate => fructose-6P (module M00003, complete in this genome)]
Step 1: Oxaloacetate <=> Phosphoenolpyruvate. GTP + Oxaloacetate <=> GDP + Phosphoenolpyruvate + CO2 (R00431, EC 4.1.1.32). Catalysed by phosphoenolpyruvate carboxykinase (GTP): PCK2 (100404441), PCK1 (100404870). Alternatively: ITP + Oxaloacetate <=> IDP + Phosphoenolpyruvate + CO2 (R00726, EC 4.1.1.32). Catalysed by phosphoenolpyruvate carboxykinase (GTP): PCK2, PCK1.
Step 2: Phosphoenolpyruvate <=> 2-Phospho-D-glycerate. Reaction R00658 (ENO3, 100398660, 100400153, ENO2, ENO1, 118145733, ENO4), as in step 9 of module M00001.
Step 3: 2-Phospho-D-glycerate <=> 3-Phospho-D-glycerate. Reaction R01518 (PGAM1, PGAM2, 100413092, BPGM, 128928554), as in step 8 of module M00001.
Step 4: 3-Phospho-D-glycerate <=> 3-Phospho-D-glyceroyl phosphate. Reaction R01512 (PGK1, PGK2, 100403775), as in step 7 of module M00001.
Step 5: 3-Phospho-D-glyceroyl phosphate <=> D-Glyceraldehyde 3-phosphate. Reaction R01061 (100388362, 100395119, 100395456, 100396994, 100404323, 100404960, GAPDH, 100414170, 108588250, GAPDHS), as in step 6 of module M00001.
Step 6: D-Glyceraldehyde 3-phosphate <=> Glycerone phosphate. Reaction R01015 (TPI1), as in step 5 of module M00001.
Step 7: Glycerone phosphate + D-Glyceraldehyde 3-phosphate <=> D-Fructose 1,6-bisphosphate. Reaction R01068 (ALDOB, ALDOC, 100895436, ALDOA), as in step 4 of module M00001.
Step 8: D-Fructose 1,6-bisphosphate <=> D-Fructose 6-phosphate. D-Fructose 1,6-bisphosphate + H2O <=> D-Fructose 6-phosphate + Orthophosphate (R00762, EC 3.1.3.11). Catalysed by fructose-1,6-bisphosphatase I: FBP2 (100408581), FBP1 (100408949).

[Glucuronate pathway (uronate pathway) (module M00014, complete in this genome)]
Step 1: UDP-glucose <=> UDP-glucuronate. UDP-glucose + H2O + 2 NAD+ <=> UDP-glucuronate + 2 NADH + 2 H+ (R00286, EC 1.1.1.22). Catalysed by UDPglucose 6-dehydrogenase: 100407479, UGDH (103795068).
Step 2: UDP-glucuronate <=> beta-D-Glucuronoside. UDP-glucuronate + ROH <=> UDP + beta-D-Glucuronoside (R01383, EC 2.4.1.17). Catalysed by glucuronosyltransferase: 100388812, 100391186, 100405984, UGT2A1 (100409222), 100412562, 100413404, 100414245, 103792017, 128932442.
Step 3: beta-D-Glucuronoside <=> D-Glucuronate. H2O + beta-D-Glucuronoside <=> D-Glucuronate + Alcohol (R01478, EC 3.2.1.31). Catalysed by beta-glucuronidase: GUSB (100388630); klotho: KL (100390871).
Step 4: D-Glucuronate <=> L-Gulonate. L-Gulonate + NADP+ <=> D-Glucuronate + NADPH + H+ (R01481, EC 1.1.1.2). Catalysed by alcohol dehydrogenase (NADP+): AKR1A1 (100404430), 100406620.
Step 5: L-Gulonate <=> 3-Dehydro-L-gulonate. L-Gulonate + NAD+ <=> 3-Dehydro-L-gulonate + NADH + H+ (R02640, EC 1.1.1.45). Catalysed by L-gulonate 3-dehydrogenase: CRYL1 (100412249).
Step 6: 3-Dehydro-L-gulonate <=> L-Xylulose. 3-Dehydro-L-gulonate <=> L-Xylulose + CO2 (R01905, EC 4.1.1.34). Catalysed by dehydro-L-gulonate decarboxylase: BKGD (100415268).
Step 7: L-Xylulose <=> Xylitol. Xylitol + NADP+ <=> L-Xylulose + NADPH + H+ (R01904, EC 1.1.1.10). Catalysed by L-xylulose reductase: DCXR (100401120).
Step 8: Xylitol <=> D-Xylulose. Xylitol + NAD+ <=> D-Xylulose + NADH + H+ (R01896, EC 1.1.1.14). Catalysed by L-iditol 2-dehydrogenase: SORD (100405393).
Step 9: D-Xylulose <=> D-Xylulose 5-phosphate. ATP + D-Xylulose <=> ADP + D-Xylulose 5-phosphate (R01639, EC 2.7.1.17). Catalysed by xylulokinase: XYLB (100413878).

[N-glycan biosynthesis, complex type (module M00075, complete in this genome)]
Step 1: (GlcNAc)3 (Man)5 (Asn)1 <=> (GlcNAc)3 (Man)3 (Asn)1. G00013 + 2 H2O <=> G00014 + 2 alpha-D-Mannose (R05984, EC 3.2.1.114). Catalysed by alpha-mannosidase II: MAN2A2 (100394604), MAN2A1 (100415670).
Step 2: (GlcNAc)3 (Man)3 (Asn)1 <=> (GlcNAc)4 (Man)3 (Asn)1. UDP-N-acetyl-D-glucosamine + G00014 <=> UDP + G00015 (R05985, EC 2.4.1.143). Catalysed by alpha-1,6-mannosyl-glycoprotein beta-1,2-N-acetylglucosaminyltransferase: MGAT2 (100403225).
Step 3: (GlcNAc)4 (Man)3 (Asn)1 <=> (GlcNAc)5 (Man)3 (Asn)1. UDP-N-acetyl-D-glucosamine + G00015 <=> UDP + G00019 (R05986, EC 2.4.1.144). Catalysed by beta-1,4-mannosyl-glycoprotein beta-1,4-N-acetylglucosaminyltransferase: MGAT3 (100401747).
Step 4: From the product of step 2: (GlcNAc)4 (Man)3 (Asn)1 <=> (GlcNAc)5 (Man)3 (Asn)1. UDP-N-acetyl-D-glucosamine + G00015 <=> UDP + G00020 (R05987, EC 2.4.1.145). Catalysed by alpha-1,3-mannosylglycoprotein beta-1,4-N-acetylglucosaminyltransferase A/B: MGAT4B (100391287), MGAT4A (100398052), MGAT4D (103791867).
Step 5: (GlcNAc)5 (Man)3 (Asn)1 <=> (GlcNAc)6 (Man)3 (Asn)1. UDP-N-acetyl-D-glucosamine + G00020 <=> UDP + G00021 (R05991, EC 2.4.1.155). Catalysed by alpha-1,3(6)-mannosylglycoprotein beta-1,6-N-acetyl-glucosaminyltransferase: MGAT5 (100414526); mannosyl alpha-1,6-glycoprotein beta-1,6-N-acetyl-glucosaminyltransferase, isozyme B: MGAT5B (100411284).
Step 6: (GlcNAc)6 (Man)3 (Asn)1 <=> (GlcNAc)7 (Man)3 (Asn)1. UDP-N-acetyl-D-glucosamine + G00021 <=> UDP + G00022 (R05992, EC 2.4.1.201). Catalysed by alpha-1,3-mannosylglycoprotein beta-1,4-N-acetylglucosaminyltransferase C: MGAT4C (100413583).
Step 7: From the product of step 2: (GlcNAc)4 (Man)3 (Asn)1 <=> Core fucose. GDP-L-fucose + G00015 <=> GDP + Core fucose (R05988, EC 2.4.1.68). Catalysed by glycoprotein 6-alpha-L-fucosyltransferase: FUT8 (100393693).
Step 8: Core fucose <=> (Gal)2 (GlcNAc)4 (LFuc)1 (Man)3 (Asn)1. 2 UDP-D-galactose + Core fucose <=> 2 UDP + G00017 (R05989, EC 2.4.1.38). Catalysed by beta-1,4-galactosyltransferase 1: B4GALT1 (100385157); beta-1,4-galactosyltransferase 2: B4GALT2 (100414763); beta-1,4-galactosyltransferase 3: B4GALT3 (100413633).
Step 9: (Gal)2 (GlcNAc)4 (LFuc)1 (Man)3 (Asn)1 <=> DS 3. 2 CMP-N-acetylneuraminate + G00017 <=> 2 CMP + DS 3 (R05990, EC 2.4.3.1). Catalysed by beta-galactoside alpha-2,6-sialyltransferase (sialyltransferase 1): ST6GAL1 (100408699).

[Adenine ribonucleotide degradation, AMP => Urate (module M00958, complete in this genome)]
Step 1: AMP <=> IMP. AMP + H2O <=> IMP + Ammonia (R00181, EC 3.5.4.6). Catalysed by AMP deaminase: AMPD3 (100388245), AMPD1 (100414418), AMPD2 (100415495).
Step 2: IMP <=> Inosine. IMP + H2O <=> Inosine + Orthophosphate (R01126, EC 3.1.3.5). Catalysed by 5'-nucleotidase: NT5C (100392183), NT5C1B (100394073), NT5C1A (100399819), NT5C2 (100402763), NT5DC4 (100412538), NT5M (103793048); 5'-nucleotidase: NT5E (100413654).
Step 3: From the substrate of step 1: AMP <=> Adenosine. AMP + H2O <=> Adenosine + Orthophosphate (R00183, EC 3.1.3.5). Catalysed by 5'-nucleotidase: NT5C, NT5C1B, NT5C1A, NT5C2, NT5DC4, NT5M; 5'-nucleotidase: NT5E.
Step 4: Adenosine <=> Inosine. Adenosine + H2O <=> Inosine + Ammonia (R01560, EC 3.5.4.4). Catalysed by adenosine deaminase: ADA (100398570); purine-nucleoside/S-methyl-5'-thioadenosine phosphorylase / adenosine deaminase: LACC1; adenosine deaminase CECR1: ADA2 (100401312).
Step 5: Inosine <=> Hypoxanthine. Inosine + Orthophosphate <=> Hypoxanthine + alpha-D-Ribose 1-phosphate (R01863, EC 2.4.2.1). Catalysed by purine-nucleoside phosphorylase: PNP (100405029); purine-nucleoside/S-methyl-5'-thioadenosine phosphorylase / adenosine deaminase: LACC1.
Step 6: Hypoxanthine <=> Xanthine. Hypoxanthine + NAD+ + H2O <=> Xanthine + NADH + H+ (R01768, EC 1.17.1.4). Catalysed by xanthine dehydrogenase/oxidase: XDH (100414932). Alternatively: Hypoxanthine + Oxygen + H2O <=> Xanthine + Hydrogen peroxide (R01769, EC 1.17.3.2). Catalysed by xanthine dehydrogenase/oxidase: XDH.
Step 7: Xanthine <=> Urate. Xanthine + NAD+ + H2O <=> Urate + NADH + H+ (R02103, EC 1.17.1.4). Catalysed by xanthine dehydrogenase/oxidase: XDH. Alternatively: Xanthine + H2O + Oxygen <=> Urate + Hydrogen peroxide (R02107, EC 1.17.3.2). Catalysed by xanthine dehydrogenase/oxidase: XDH.

[Deoxyribonucleotide biosynthesis, ADP/GDP/CDP/UDP => dATP/dGTP/dCTP/dUTP (module M00053, complete in this genome)]
Step 1: ADP <=> dADP. dADP + Thioredoxin disulfide + H2O <=> Thioredoxin + ADP (R02017, EC 1.17.4.1). Catalysed by ribonucleoside-diphosphate reductase subunit M1: RRM1 (100385488); ribonucleoside-diphosphate reductase subunit M2: RRM2B (100406418), RRM2 (100409431).
Step 2: dADP <=> dATP. ATP + dADP <=> ADP + dATP (R01137, EC 2.7.4.6). Catalysed by nucleoside-diphosphate kinase: NME4 (100393455), NME1 (100406584), NME6 (100409794), NME3 (100414322), NME7 (100414726), NME2 (100534596); adenylate/nucleoside-diphosphate kinase: AK9 (100396519).
Step 3: New starting compound: GDP <=> dGDP. dGDP + Thioredoxin disulfide + H2O <=> GDP + Thioredoxin (R02019, EC 1.17.4.1). Catalysed by ribonucleoside-diphosphate reductase subunit M1: RRM1; ribonucleoside-diphosphate reductase subunit M2: RRM2B, RRM2.
Step 4: dGDP <=> dGTP. ATP + dGDP <=> ADP + dGTP (R01857, EC 2.7.4.6). Catalysed by nucleoside-diphosphate kinase: NME4, NME1, NME6, NME3, NME7, NME2; adenylate/nucleoside-diphosphate kinase: AK9.
Step 5: New starting compound: CDP <=> dCDP. dCDP + Thioredoxin disulfide + H2O <=> Thioredoxin + CDP (R02024, EC 1.17.4.1). Catalysed by ribonucleoside-diphosphate reductase subunit M1: RRM1; ribonucleoside-diphosphate reductase subunit M2: RRM2B, RRM2.
Step 6: dCDP <=> dCTP. ATP + dCDP <=> ADP + dCTP (R02326, EC 2.7.4.6). Catalysed by nucleoside-diphosphate kinase: NME4, NME1, NME6, NME3, NME7, NME2; adenylate/nucleoside-diphosphate kinase: AK9.
Step 7: New starting compound: UDP <=> dUDP. dUDP + Thioredoxin disulfide + H2O <=> Thioredoxin + UDP (R02018, EC 1.17.4.1). Catalysed by ribonucleoside-diphosphate reductase subunit M1: RRM1; ribonucleoside-diphosphate reductase subunit M2: RRM2B, RRM2.
Step 8: dUDP <=> dUTP. ATP + dUDP <=> ADP + dUTP (R02331, EC 2.7.4.6). Catalysed by nucleoside-diphosphate kinase: NME4, NME1, NME6, NME3, NME7, NME2; adenylate/nucleoside-diphosphate kinase: AK9.

[Heparan sulfate degradation (module M00078, complete in this genome)]
Step 1: Heparan sulfate <=> (GlcA)2 (GlcN)1 (GlcNAc)1 (LIdoA)1 (S)4. Heparan sulfate + H2O <=> Heparan sulfate + G13034 (R07811, EC 3.2.1.166, 3.2.1.-). Catalysed by heparanase: HPSE (100402671); heparanase 2: HPSE2 (100407598).
Step 2: (GlcA)2 (GlcN)1 (GlcNAc)1 (LIdoA)1 (S)4 <=> (GlcA)2 (GlcN)1 (GlcNAc)1 (LIdoA)1 (S)3. G13034 + H2O <=> G13035 + Sulfate (R07812, EC 3.1.6.13). Catalysed by iduronate 2-sulfatase: IDS (100415225).
Step 3: (GlcA)2 (GlcN)1 (GlcNAc)1 (LIdoA)1 (S)3 <=> (GlcA)2 (GlcN)1 (GlcNAc)1 (S)3. G13035 + H2O <=> G13036 + L-Iduronic acid (R07813, EC 3.2.1.76). Catalysed by L-iduronidase: IDUA (100896352).
Step 4: (GlcA)2 (GlcN)1 (GlcNAc)1 (S)3 <=> (GlcA)2 (GlcN)1 (GlcNAc)1 (S)2. G13036 + H2O <=> G13037 + Sulfate (R07814, EC 3.10.1.1). Catalysed by N-sulfoglucosamine sulfohydrolase: SGSH (100411890).
Step 5: (GlcA)2 (GlcN)1 (GlcNAc)1 (S)2 <=> (GlcA)2 (GlcNAc)2 (S)2. Acetyl-CoA + G13037 <=> CoA + G13038 (R07815, EC 2.3.1.78). Catalysed by heparan-alpha-glucosaminide N-acetyltransferase: HGSNAT (100403479).
Step 6: (GlcA)2 (GlcNAc)2 (S)2 <=> (GlcA)2 (GlcNAc)1 (S)2. G13038 + H2O <=> G13039 + N-Acetyl-D-glucosamine (R07816, EC 3.2.1.50). Catalysed by alpha-N-acetylglucosaminidase: 100389648, NAGLU (108587681).
Step 7: (GlcA)2 (GlcNAc)1 (S)2 <=> (GlcA)2 (GlcNAc)1 (S)1. Reaction R07817. No gene is listed for this step.
Step 8: (GlcA)2 (GlcNAc)1 (S)1 <=> (GlcA)1 (GlcNAc)1 (S)1. G13040 + H2O <=> G09660 + D-Glucuronate (R07818, EC 3.2.1.31). Catalysed by beta-glucuronidase: GUSB.
Step 9: (GlcA)1 (GlcNAc)1 (S)1 <=> (GlcA)1 (GlcNAc)1. G09660 + H2O <=> G02632 + Sulfate (R07819, EC 3.1.6.14). Catalysed by N-acetylglucosamine-6-sulfatase: GNS (100400424).

[beta-Oxidation, peroxisome, VLCFA (module M00861, complete in this genome)]
Step 1: (6Z,9Z,12Z,15Z,18Z,21Z)-Tetracosahexaenoyl-CoA => (2E,6Z,9Z,12Z,15Z,18Z,21Z)-Tetracosaheptaenoyl-CoA. (6Z,9Z,12Z,15Z,18Z,21Z)-Tetracosahexaenoyl-CoA + Oxygen <=> (2E,6Z,9Z,12Z,15Z,18Z,21Z)-Tetracosaheptaenoyl-CoA + Hydrogen peroxide (R07934, EC 1.3.3.6). Catalysed by acyl-CoA oxidase: ACOX3, ACOX1.
Step 2: (2E,6Z,9Z,12Z,15Z,18Z,21Z)-Tetracosaheptaenoyl-CoA => (3R,6Z,9Z,12Z,15Z,18Z,21Z)-3-Hydroxytetracosahexaenoyl-CoA. (3R,6Z,9Z,12Z,15Z,18Z,21Z)-3-Hydroxytetracosahexaenoyl-CoA <=> (2E,6Z,9Z,12Z,15Z,18Z,21Z)-Tetracosaheptaenoyl-CoA + H2O (R07935, EC 4.2.1.119). Catalysed by (3R)-3-hydroxyacyl-CoA dehydrogenase / 3a,7a,12a-trihydroxy-5b-cholest-24-enoyl-CoA hydratase / enoyl-CoA hydratase 2: HSD17B4.
Step 3: (3R,6Z,9Z,12Z,15Z,18Z,21Z)-3-Hydroxytetracosahexaenoyl-CoA => (6Z,9Z,12Z,15Z,18Z,21Z)-3-Oxotetracosahexaenoyl-CoA. (3R,6Z,9Z,12Z,15Z,18Z,21Z)-3-Hydroxytetracosahexaenoyl-CoA + NAD+ <=> (6Z,9Z,12Z,15Z,18Z,21Z)-3-Oxotetracosahexaenoyl-CoA + NADH + H+ (R07936, EC 1.1.1.-). Catalysed by (3R)-3-hydroxyacyl-CoA dehydrogenase / 3a,7a,12a-trihydroxy-5b-cholest-24-enoyl-CoA hydratase / enoyl-CoA hydratase 2: HSD17B4.
Step 4: (6Z,9Z,12Z,15Z,18Z,21Z)-3-Oxotetracosahexaenoyl-CoA => (4Z,7Z,10Z,13Z,16Z,19Z)-Docosahexaenoyl-CoA. (4Z,7Z,10Z,13Z,16Z,19Z)-Docosahexaenoyl-CoA + Acetyl-CoA <=> CoA + (6Z,9Z,12Z,15Z,18Z,21Z)-3-Oxotetracosahexaenoyl-CoA (R07937, EC 2.3.1.16, 2.3.1.176). Catalysed by acetyl-CoA acyltransferase 1: 100391255, ACAA1; sterol carrier protein 2: SCP2.
Step 5: New starting compound: (6Z,9Z,12Z,15Z,18Z)-Tetracosapentaenoyl-CoA => (2E,6Z,9Z,12Z,15Z,18Z)-Tetracosahexaenoyl-CoA. (6Z,9Z,12Z,15Z,18Z)-Tetracosapentaenoyl-CoA + Oxygen <=> (2E,6Z,9Z,12Z,15Z,18Z)-Tetracosahexaenoyl-CoA + Hydrogen peroxide (R07950, EC 1.3.3.6). Catalysed by acyl-CoA oxidase: ACOX3, ACOX1.
Step 6: (2E,6Z,9Z,12Z,15Z,18Z)-Tetracosahexaenoyl-CoA => (3R,6Z,9Z,12Z,15Z,18Z)-3-Hydroxytetracosapentaenoyl-CoA. (3R,6Z,9Z,12Z,15Z,18Z)-3-Hydroxytetracosapentaenoyl-CoA <=> (2E,6Z,9Z,12Z,15Z,18Z)-Tetracosahexaenoyl-CoA + H2O (R07951, EC 4.2.1.119). Catalysed by (3R)-3-hydroxyacyl-CoA dehydrogenase / 3a,7a,12a-trihydroxy-5b-cholest-24-enoyl-CoA hydratase / enoyl-CoA hydratase 2: HSD17B4.
Step 7: (3R,6Z,9Z,12Z,15Z,18Z)-3-Hydroxytetracosapentaenoyl-CoA => (6Z,9Z,12Z,15Z,18Z)-3-Oxotetracosapentaenoyl-CoA. (3R,6Z,9Z,12Z,15Z,18Z)-3-Hydroxytetracosapentaenoyl-CoA + NAD+ <=> (6Z,9Z,12Z,15Z,18Z)-3-Oxotetracosapentaenoyl-CoA + NADH + H+ (R07952, EC 1.1.1.-). Catalysed by (3R)-3-hydroxyacyl-CoA dehydrogenase / 3a,7a,12a-trihydroxy-5b-cholest-24-enoyl-CoA hydratase / enoyl-CoA hydratase 2: HSD17B4.
Step 8: (6Z,9Z,12Z,15Z,18Z)-3-Oxotetracosapentaenoyl-CoA => (4Z,7Z,10Z,13Z,16Z)-Docosapentaenoyl-CoA. (4Z,7Z,10Z,13Z,16Z)-Docosapentaenoyl-CoA + Acetyl-CoA <=> CoA + (6Z,9Z,12Z,15Z,18Z)-3-Oxotetracosapentaenoyl-CoA (R07953, EC 2.3.1.16, 2.3.1.176). Catalysed by acetyl-CoA acyltransferase 1: 100391255, ACAA1; sterol carrier protein 2: SCP2.

[Heme biosynthesis, animals and fungi, glycine => heme (module M00868, complete in this genome)]
Step 1: Glycine <=> 5-Aminolevulinate. Succinyl-CoA + Glycine <=> 5-Aminolevulinate + CoA + CO2 (R00830, EC 2.3.1.37). Catalysed by 5-aminolevulinate synthase: ALAS1 (100388038), ALAS2 (100410919).
Step 2: 5-Aminolevulinate <=> Porphobilinogen. 2 5-Aminolevulinate <=> Porphobilinogen + 2 H2O (R00036, EC 4.2.1.24). Catalysed by porphobilinogen synthase: ALAD (100393588).
Step 3: Porphobilinogen <=> Hydroxymethylbilane. 4 Porphobilinogen + H2O <=> Hydroxymethylbilane + 4 Ammonia (R00084, EC 2.5.1.61). Catalysed by hydroxymethylbilane synthase: 100413357, HMBS (100415146).
Step 4: Hydroxymethylbilane <=> Uroporphyrinogen III. Hydroxymethylbilane <=> Uroporphyrinogen III + H2O (R03165, EC 4.2.1.75). Catalysed by uroporphyrinogen-III synthase: UROS (100404459).
Step 5: Uroporphyrinogen III <=> Coproporphyrinogen III. Uroporphyrinogen III <=> Coproporphyrinogen III + 4 CO2 (R03197, EC 4.1.1.37). Catalysed by uroporphyrinogen decarboxylase: UROD (100396423).
Step 6: Coproporphyrinogen III <=> Protoporphyrinogen IX. Coproporphyrinogen III + Oxygen <=> Protoporphyrinogen IX + 2 CO2 + 2 H2O (R03220, EC 1.3.3.3). Catalysed by coproporphyrinogen III oxidase: CPOX (100389961).
Step 7: Protoporphyrinogen IX <=> Protoporphyrin. Protoporphyrinogen IX + 3 Oxygen <=> Protoporphyrin + 3 Hydrogen peroxide (R03222, EC 1.3.3.4). Catalysed by protoporphyrinogen/coproporphyrinogen III oxidase: PPOX (100414725).
Step 8: Protoporphyrin <=> Heme. Protoporphyrin + Fe2+ <=> Heme + 2 H+ (R00310, EC 4.98.1.1). Catalysed by protoporphyrin/coproporphyrin ferrochelatase: FECH (100397929).

[NAD biosynthesis, tryptophan => quinolinate => NAD (module M00912, complete in this genome)]
Step 1: L-Tryptophan <=> L-Formylkynurenine. L-Tryptophan + Oxygen <=> L-Formylkynurenine (R00678, EC 1.13.11.11, 1.13.11.52). Catalysed by tryptophan 2,3-dioxygenase: TDO2 (100394212); indoleamine 2,3-dioxygenase: IDO1 (100400216), IDO2 (100402049).
Step 2: L-Formylkynurenine <=> L-Kynurenine. L-Formylkynurenine + H2O <=> Formate + L-Kynurenine (R01959, EC 3.5.1.9). Catalysed by arylformamidase: AFMID (100405728).
Step 3: L-Kynurenine <=> 3-Hydroxy-L-kynurenine. L-Kynurenine + Oxygen + NADPH + H+ <=> 3-Hydroxy-L-kynurenine + NADP+ + H2O (R01960, EC 1.14.13.9). Catalysed by kynurenine 3-monooxygenase: KMO (100406433).
Step 4: 3-Hydroxy-L-kynurenine <=> 3-Hydroxyanthranilate. 3-Hydroxy-L-kynurenine + H2O <=> 3-Hydroxyanthranilate + L-Alanine (R02668, EC 3.7.1.3). Catalysed by kynureninase: KYNU (100401253).
Step 5: 3-Hydroxyanthranilate <=> 2-Amino-3-carboxymuconate semialdehyde. 3-Hydroxyanthranilate + Oxygen <=> 2-Amino-3-carboxymuconate semialdehyde (R02665, EC 1.13.11.6). Catalysed by 3-hydroxyanthranilate 3,4-dioxygenase: HAAO (100387677).
Step 6: 2-Amino-3-carboxymuconate semialdehyde <=> Quinolinate. Quinolinate + H2O <=> 2-Amino-3-carboxymuconate semialdehyde (R04293). Non-enzymatic.
Step 7: Quinolinate <=> Nicotinate D-ribonucleotide. Nicotinate D-ribonucleotide + Diphosphate + CO2 <=> Quinolinate + 5-Phospho-alpha-D-ribose 1-diphosphate (R03348, EC 2.4.2.19). Catalysed by nicotinate-nucleotide pyrophosphorylase (carboxylating): QPRT (100406642).
Step 8: Nicotinate D-ribonucleotide <=> Deamino-NAD+. ATP + Nicotinate D-ribonucleotide <=> Diphosphate + Deamino-NAD+ (R03005, EC 2.7.7.1, 2.7.7.18). Catalysed by nicotinamide mononucleotide adenylyltransferase: NMNAT3 (100388411), NMNAT2 (100391667).
Step 9: Deamino-NAD+ <=> NAD+. ATP + Deamino-NAD+ + L-Glutamine + H2O <=> AMP + Diphosphate + NAD+ + L-Glutamate (R00257, EC 6.3.5.1). Catalysed by NAD+ synthase (glutamine-hydrolysing): NADSYN1 (103796427).

[Ubiquinone biosynthesis, eukaryotes, 4-hydroxybenzoate + polyprenyl-PP => ubiquinone (module M00128, complete in this genome)]
Step 1: 4-Hydroxybenzoate + all-trans-Polyprenyl diphosphate <=> 4-Hydroxy-3-polyprenylbenzoate. all-trans-Polyprenyl diphosphate + 4-Hydroxybenzoate <=> 4-Hydroxy-3-polyprenylbenzoate + Diphosphate (R05000, EC 2.5.1.39). Catalysed by 4-hydroxybenzoate polyprenyltransferase: COQ2 (100411613).
Step 2: 4-Hydroxy-3-polyprenylbenzoate <=> 3,4-Dihydroxy-5-polyprenylbenzoate. 4-Hydroxy-3-polyprenylbenzoate + 2 Reduced [2Fe-2S] ferredoxin + Oxygen + 2 H+ <=> 3,4-Dihydroxy-5-polyprenylbenzoate + 2 Oxidized [2Fe-2S] ferredoxin + H2O (R08770, EC 1.14.15.45). Catalysed by 4-hydroxy-3-polyprenylbenzoate 5-hydroxylase / 2-methoxy-6-polyprenylphenol 4-hydroxylase: COQ6 (100389329).
Step 3: 3,4-Dihydroxy-5-polyprenylbenzoate <=> 3-Methoxy-4-hydroxy-5-polyprenylbenzoate. 3,4-Dihydroxy-5-polyprenylbenzoate + S-Adenosyl-L-methionine <=> 3-Methoxy-4-hydroxy-5-polyprenylbenzoate + S-Adenosyl-L-homocysteine (R08771, EC 2.1.1.114). Catalysed by polyprenyldihydroxybenzoate methyltransferase / 3-demethylubiquinol 3-O-methyltransferase: COQ3 (100393993).
Step 4: 3-Methoxy-4-hydroxy-5-polyprenylbenzoate <=> 2-Polyprenyl-6-methoxyphenol. 3-Methoxy-4-hydroxy-5-polyprenylbenzoate <=> 2-Polyprenyl-6-methoxyphenol + CO2 (R08772, EC 4.1.1.130). Catalysed by 4-hydroxy-3-methoxy-5-polyprenylbenzoate decarboxylase: COQ4 (100405311).
Step 5: 2-Polyprenyl-6-methoxyphenol <=> 2-Methoxy-6-all-trans-polyprenyl-1,4-benzoquinol. 2-Polyprenyl-6-methoxyphenol + 2 Reduced [2Fe-2S] ferredoxin + Oxygen + 2 H+ <=> 2-Methoxy-6-all-trans-polyprenyl-1,4-benzoquinol + 2 Oxidized [2Fe-2S] ferredoxin + H2O (R13426, EC 1.14.15.46). Catalysed by 4-hydroxy-3-polyprenylbenzoate 5-hydroxylase / 2-methoxy-6-polyprenylphenol 4-hydroxylase: COQ6.
Step 6: 2-Methoxy-6-all-trans-polyprenyl-1,4-benzoquinol <=> 5-Methoxy-2-methyl-3-(all-trans-polyprenyl)benzene-1,4-diol. S-Adenosyl-L-methionine + 2-Methoxy-6-all-trans-polyprenyl-1,4-benzoquinol <=> S-Adenosyl-L-homocysteine + 5-Methoxy-2-methyl-3-(all-trans-polyprenyl)benzene-1,4-diol (R09737, EC 2.1.1.201). Catalysed by 2-methoxy-6-polyprenyl-1,4-benzoquinol methylase: COQ5 (100385970).
Step 7: 5-Methoxy-2-methyl-3-(all-trans-polyprenyl)benzene-1,4-diol => 2-Polyprenyl-3-methyl-6-methoxy-1,4-benzoquinone. Reaction R13456. No gene is listed for this step.
Step 8: 2-Polyprenyl-3-methyl-6-methoxy-1,4-benzoquinone <=> 2-Polyprenyl-3-methyl-5-hydroxy-6-methoxy-1,4-benzoquinone. 2-Polyprenyl-3-methyl-6-methoxy-1,4-benzoquinone + NADH + Oxygen <=> 2-Polyprenyl-3-methyl-5-hydroxy-6-methoxy-1,4-benzoquinone + NAD+ + H2O (R13408, EC 1.14.13.253). Catalysed by 3-demethoxyubiquinone 3-hydroxylase (NADH): COQ7 (100411103).
